One subsystem of Model Exported from COBRA Toolbox (emilpaulitz/PCM), a genome-scale metabolic model of an organism or community that the file does not name: 10 reactions and 7 genes.

1. AGN dehydratase, EC 4.2.1.91
   H+, proton + Arogenate + 1.70005 prot_G00244 => H2O, water + CO2, carbon dioxide + Phenylalanine  (chloroplast)
   Genes: ATBur_0_1G17060
   Rhea 12536, 12537; KEGG R00691; MetaNetX MNXR95958

2. AGN dehydratase, EC 4.2.1.91
   H+, proton + Arogenate + 1.75027 prot_G00576 => H2O, water + CO2, carbon dioxide + Phenylalanine  (chloroplast)
   Genes: ATBur_0_2G26980
   Rhea 12536, 12537; KEGG R00691; MetaNetX MNXR95958

3. AGN dehydratase, EC 4.2.1.91
   H+, proton + Arogenate + 1.6036 prot_G00936 => H2O, water + CO2, carbon dioxide + Phenylalanine  (chloroplast)
   Genes: ATBur_0_3G16960
   Rhea 12536, 12537; KEGG R00691; MetaNetX MNXR95958

4. AGN dehydratase, EC 4.2.1.91
   H+, proton + Arogenate + 1.74148 prot_G01373 => H2O, water + CO2, carbon dioxide + Phenylalanine  (chloroplast)
   Genes: ATBur_0_5G29420
   Rhea 12536, 12537; KEGG R00691; MetaNetX MNXR95958

5. Chorismate pyruvatemutase, EC 5.4.99.5
   Chorismate + 2.45226e-05 prot_G00904 => Prephenate  (chloroplast)
   Genes: ATBur_0_3G38050
   Rhea 13897, 13898; KEGG R01715; MetaNetX MNXR153200

6. Chorismate pyruvatemutase (reversible), EC 5.4.99.5
   Prephenate + 9.53397e-05 prot_G00904 => Chorismate  (chloroplast)
   Genes: ATBur_0_3G38050
   Rhea 13897, 13898; KEGG R01715; MetaNetX MNXR153200

7. L-arogenate:2-oxoglutarate aminotransferase (reversible), EC 2.6.1.57, 2.6.1.78
   Aspartate + Prephenate + 0.217949 prot_Q9SIE1 => Oxaloacetate + Arogenate  (chloroplast)
   Genes: At2g22250
   Rhea 20445, 20446; KEGG R01731; MetaNetX MNXR147400
   Note: Imported from aragem model, gpr from Uniprot

8. L-arogenate:2-oxoglutarate aminotransferase, EC 2.6.1.57, 2.6.1.78
   Oxaloacetate + Arogenate + 0.0283333 prot_Q9SIE1 => Aspartate + Prephenate  (chloroplast)
   Genes: At2g22250
   Rhea 20445, 20446; KEGG R01731; MetaNetX MNXR147400
   Note: Imported from aragem model, gpr from Uniprot

9. L-arogenate:2-oxoglutarate aminotransferase (reversible), EC 2.6.1.79
   Glutamate + Prephenate + 0.196343 prot_G00480 => alpha-Ketoglutarate, 2-Oxoglutarate + Arogenate  (chloroplast)
   Genes: ATBur_0_2G21850
   Rhea 22880, 22881; KEGG R07276; MetaNetX MNXR149850

10. L-arogenate:2-oxoglutarate aminotransferase, EC 2.6.1.79
   alpha-Ketoglutarate, 2-Oxoglutarate + Arogenate + 0.0589028 prot_G00480 => Glutamate + Prephenate  (chloroplast)
   Genes: ATBur_0_2G21850
   Rhea 22880, 22881; KEGG R07276; MetaNetX MNXR149850

Subsystem: MetaCyc:L-phenylalanine biosynthesis II